AGORA2 Streptococcus oralis ATCC 35037: Vitamin B6 metabolism
Organism: Streptococcus oralis ATCC 35037
6 reactions and 8 genes.

- H2O + O-Phospho-4-hydroxy-L-threonine -> 4-Hydroxy-L-threonine + phosphate in the cytosol. 4-Hydroxy-L-threonine synthase (EC 4.2.3.1), encoded by HMPREF8579_RS11245 or thrC.
- D-Erythrose 4-phosphate + H2O + NAD+ <-> 4-Phospho-D-erythronate + 2 H+ + NADH in the cytosol. Erythrose 4-phosphate dehydrogenase (EC 1.2.1.72), encoded by 655813.4.412.peg.
- Glyceraldehyde 3-phosphate + L-glutamine + D-ribulose 5-phosphate(2-) -> L-glutamate + 3 H2O + H+ + phosphate + Pyridoxal 5-phosphate in the cytosol. Pyridoxine biosynthesis glutamine amidotransferase (EC 2.4.2.-), encoded by HMPREF8579_RS04170 or HMPREF8579_RS04165.
- ATP + Pyridoxamine -> ADP + H+ + Pyridoxamine 5-phosphate in the cytosol. Pyridoxamine Kinase (EC 2.7.1.35), encoded by thrB or HMPREF8579_RS06905.
- ATP + Pyridoxal -> ADP + H+ + Pyridoxal 5-phosphate in the cytosol. Pyridoxal Kinase (EC 2.7.1.35), encoded by 655813.4.1129_12.peg.
- ATP + Pyridoxine -> ADP + H+ + Pyridoxine 5-phosphate in the cytosol. Pyridoxine Kinase (EC 2.7.1.35), encoded by thrB or HMPREF8579_RS06905.

Genes: HMPREF8579_RS11245, thrC, 655813.4.412.peg, HMPREF8579_RS04170, HMPREF8579_RS04165, thrB, HMPREF8579_RS06905, 655813.4.1129_12.peg